A KEGG organism pathway
Organism: Cyprinodon variegatus (sheepshead minnow) (Eukaryotes > Animals > Fishes > other Teleostei)
Projected from a reference pathway through KEGG orthologs, so not all of it need apply to this organism.

Reactions:
  epsilon-Caprolactone => 6-Hydroxyhexanoic acid. epsilon-Caprolactone + H2O <=> 6-Hydroxyhexanoic acid (R03751, EC 3.1.1.17). Catalysed by gluconolactonase: rgn (107102191).
  6-Hydroxyhexanoic acid => Adipate semialdehyde. 6-Hydroxyhexanoic acid + NADP+ <=> Adipate semialdehyde + NADPH + H+ (R05231, EC 1.1.1.2). Catalysed by alcohol dehydrogenase (NADP+): akr1a1a (107083683), akr1a1b (107091692).
  1-Hydroxymethylnaphthalene => 1-Naphthaldehyde. 1-Hydroxymethylnaphthalene + NAD+ <=> 1-Naphthaldehyde + NADH + H+ (R06917, EC 1.1.1.1). Catalysed by S-(hydroxymethyl)glutathione dehydrogenase / alcohol dehydrogenase: 107085778, 107085779, 107085782, 107095807, 107095812.
  (2-Naphthyl)methanol => 2-Naphthaldehyde. (2-Naphthyl)methanol + NAD+ <=> 2-Naphthaldehyde + NADH + H+ (R06927, EC 1.1.1.1). Catalysed by S-(hydroxymethyl)glutathione dehydrogenase / alcohol dehydrogenase: 107085778, 107085779, 107085782, 107095807, 107095812.

The pathway described above: Degradation of aromatic compounds - Cyprinodon variegatus (sheepshead minnow)
KEGG pathway cvg01220
Class: Pathway map
